Pathway: Metabolic pathways - Camelina sativa (false flax) (part 1 of 15)
KEGG pathway csat01100
Organism: Camelina sativa (false flax) (Eukaryotes > Plants > Eudicots > Mustard family)
Projected from a reference pathway through KEGG orthologs, so not all of it need apply to this organism.
Class: Pathway map

[Fatty acid biosynthesis, elongation (module M00083, complete in this genome)]
Step 1: Acetyl-[acyl-carrier protein] + Malonyl-[acyl-carrier protein] <=> Acetoacetyl-[acp]. Acetyl-[acyl-carrier protein] + Malonyl-[acyl-carrier protein] <=> Acetoacetyl-[acp] + CO2 + Acyl-carrier protein (R04355, EC 2.3.1.179). Catalysed by 3-oxoacyl-[acyl-carrier-protein] synthase II: 104740622.
Step 2: Acetoacetyl-[acp] <=> (3R)-3-Hydroxybutanoyl-[acyl-carrier protein]. (3R)-3-Hydroxybutanoyl-[acyl-carrier protein] + NADP+ <=> Acetoacetyl-[acp] + NADPH + H+ (R04533, EC 1.1.1.100). Catalysed by 3-oxoacyl-[acyl-carrier protein] reductase: 104706127, 104720442, 104723929, 104732452, 104735874, 104741326, 104744503, 104744507, 104757032, 104764036, 104770151, 104776760, 104792640, 104793247.
Step 3: (3R)-3-Hydroxybutanoyl-[acyl-carrier protein] <=> But-2-enoyl-[acyl-carrier protein]. (3R)-3-Hydroxybutanoyl-[acyl-carrier protein] <=> But-2-enoyl-[acyl-carrier protein] + H2O (R04428, EC 4.2.1.59). Catalysed by 3-hydroxyacyl-[acyl-carrier-protein] dehydratase: 104702763, 104708088, 104713665, 104735024, 104751863, 104769215.
Step 4: But-2-enoyl-[acyl-carrier protein] <=> Butyryl-[acp]. Butyryl-[acp] + NADP+ <=> But-2-enoyl-[acyl-carrier protein] + NADPH + H+ (R04430, EC 1.3.1.-). Catalysed by mitochondrial enoyl-[acyl-carrier protein] reductase / trans-2-enoyl-CoA reductase: 104790814, 109124554.
Step 5: Butyryl-[acp] + Malonyl-[acyl-carrier protein] <=> 3-Oxohexanoyl-[acp]. Butyryl-[acp] + Malonyl-[acyl-carrier protein] <=> 3-Oxohexanoyl-[acp] + CO2 + Acyl-carrier protein (R04952, EC 2.3.1.179). Catalysed by 3-oxoacyl-[acyl-carrier-protein] synthase II: 104740622.
Step 6: 3-Oxohexanoyl-[acp] <=> (3R)-3-Hydroxyhexanoyl-[acyl-carrier protein]. (3R)-3-Hydroxyhexanoyl-[acyl-carrier protein] + NADP+ <=> 3-Oxohexanoyl-[acp] + NADPH + H+ (R04953, EC 1.1.1.100). Catalysed by 3-oxoacyl-[acyl-carrier protein] reductase: 104706127, 104720442, 104723929, 104732452, 104735874, 104741326, 104744503, 104744507, 104757032, 104764036, 104770151, 104776760, 104792640, 104793247.
Step 7: (3R)-3-Hydroxyhexanoyl-[acyl-carrier protein] <=> trans-Hex-2-enoyl-[acp]. (3R)-3-Hydroxyhexanoyl-[acyl-carrier protein] <=> trans-Hex-2-enoyl-[acp] + H2O (R04954, EC 4.2.1.59). Catalysed by 3-hydroxyacyl-[acyl-carrier-protein] dehydratase: 104702763, 104708088, 104713665, 104735024, 104751863, 104769215.
Step 8: trans-Hex-2-enoyl-[acp] <=> Hexanoyl-[acp]. Hexanoyl-[acp] + NADP+ <=> trans-Hex-2-enoyl-[acp] + NADPH + H+ (R04956, EC 1.3.1.-). Catalysed by mitochondrial enoyl-[acyl-carrier protein] reductase / trans-2-enoyl-CoA reductase: 104790814, 109124554.
Step 9: Hexanoyl-[acp] + Malonyl-[acyl-carrier protein] <=> 3-Oxooctanoyl-[acp]. Hexanoyl-[acp] + Malonyl-[acyl-carrier protein] <=> 3-Oxooctanoyl-[acp] + CO2 + Acyl-carrier protein (R04957, EC 2.3.1.179). Catalysed by 3-oxoacyl-[acyl-carrier-protein] synthase II: 104740622.
Step 10: 3-Oxooctanoyl-[acp] <=> (3R)-3-Hydroxyoctanoyl-[acyl-carrier protein]. (3R)-3-Hydroxyoctanoyl-[acyl-carrier protein] + NADP+ <=> 3-Oxooctanoyl-[acp] + NADPH + H+ (R04536, EC 1.1.1.100). Catalysed by 3-oxoacyl-[acyl-carrier protein] reductase: 104706127, 104720442, 104723929, 104732452, 104735874, 104741326, 104744503, 104744507, 104757032, 104764036, 104770151, 104776760, 104792640, 104793247.
Step 11: (3R)-3-Hydroxyoctanoyl-[acyl-carrier protein] <=> trans-Oct-2-enoyl-[acp]. (3R)-3-Hydroxyoctanoyl-[acyl-carrier protein] <=> trans-Oct-2-enoyl-[acp] + H2O (R04537, EC 4.2.1.59). Catalysed by 3-hydroxyacyl-[acyl-carrier-protein] dehydratase: 104702763, 104708088, 104713665, 104735024, 104751863, 104769215.
Step 12: trans-Oct-2-enoyl-[acp] <=> Octanoyl-[acp]. Octanoyl-[acp] + NADP+ <=> trans-Oct-2-enoyl-[acp] + NADPH + H+ (R04959, EC 1.3.1.-). Catalysed by mitochondrial enoyl-[acyl-carrier protein] reductase / trans-2-enoyl-CoA reductase: 104790814, 109124554.
Step 13: Octanoyl-[acp] + Malonyl-[acyl-carrier protein] <=> 3-Oxodecanoyl-[acp]. Octanoyl-[acp] + Malonyl-[acyl-carrier protein] <=> 3-Oxodecanoyl-[acp] + CO2 + Acyl-carrier protein (R04960, EC 2.3.1.179). Catalysed by 3-oxoacyl-[acyl-carrier-protein] synthase II: 104740622.
Step 14: 3-Oxodecanoyl-[acp] <=> (3R)-3-Hydroxydecanoyl-[acyl-carrier protein]. (3R)-3-Hydroxydecanoyl-[acyl-carrier protein] + NADP+ <=> 3-Oxodecanoyl-[acp] + NADPH (R04534, EC 1.1.1.100). Catalysed by 3-oxoacyl-[acyl-carrier protein] reductase: 104706127, 104720442, 104723929, 104732452, 104735874, 104741326, 104744503, 104744507, 104757032, 104764036, 104770151, 104776760, 104792640, 104793247.
Step 15: (3R)-3-Hydroxydecanoyl-[acyl-carrier protein] <=> trans-Dec-2-enoyl-[acp]. (3R)-3-Hydroxydecanoyl-[acyl-carrier protein] <=> trans-Dec-2-enoyl-[acp] + H2O (R04535, EC 4.2.1.59). Catalysed by 3-hydroxyacyl-[acyl-carrier-protein] dehydratase: 104702763, 104708088, 104713665, 104735024, 104751863, 104769215.
Step 16: trans-Dec-2-enoyl-[acp] <=> Decanoyl-[acp]. Decanoyl-[acp] + NADP+ <=> trans-Dec-2-enoyl-[acp] + NADPH + H+ (R04962, EC 1.3.1.-). Catalysed by mitochondrial enoyl-[acyl-carrier protein] reductase / trans-2-enoyl-CoA reductase: 104790814, 109124554.
Step 17: Decanoyl-[acp] + Malonyl-[acyl-carrier protein] <=> 3-Oxododecanoyl-[acp]. Decanoyl-[acp] + Malonyl-[acyl-carrier protein] <=> 3-Oxododecanoyl-[acp] + CO2 + Acyl-carrier protein (R04963, EC 2.3.1.179). Catalysed by 3-oxoacyl-[acyl-carrier-protein] synthase II: 104740622.
Step 18: 3-Oxododecanoyl-[acp] <=> (3R)-3-Hydroxydodecanoyl-[acyl-carrier protein]. (3R)-3-Hydroxydodecanoyl-[acyl-carrier protein] + NADP+ <=> 3-Oxododecanoyl-[acp] + NADPH + H+ (R04964, EC 1.1.1.100). Catalysed by 3-oxoacyl-[acyl-carrier protein] reductase: 104706127, 104720442, 104723929, 104732452, 104735874, 104741326, 104744503, 104744507, 104757032, 104764036, 104770151, 104776760, 104792640, 104793247.
Step 19: (3R)-3-Hydroxydodecanoyl-[acyl-carrier protein] <=> trans-Dodec-2-enoyl-[acp]. (3R)-3-Hydroxydodecanoyl-[acyl-carrier protein] <=> trans-Dodec-2-enoyl-[acp] + H2O (R04965, EC 4.2.1.59). Catalysed by 3-hydroxyacyl-[acyl-carrier-protein] dehydratase: 104702763, 104708088, 104713665, 104735024, 104751863, 104769215.
Step 20: trans-Dodec-2-enoyl-[acp] <=> Dodecanoyl-[acyl-carrier protein]. Dodecanoyl-[acyl-carrier protein] + NADP+ <=> trans-Dodec-2-enoyl-[acp] + NADPH + H+ (R04725, EC 1.3.1.-). Catalysed by mitochondrial enoyl-[acyl-carrier protein] reductase / trans-2-enoyl-CoA reductase: 104790814, 109124554.
Step 21: Dodecanoyl-[acyl-carrier protein] + Malonyl-[acyl-carrier protein] <=> 3-Oxotetradecanoyl-[acp]. Dodecanoyl-[acyl-carrier protein] + Malonyl-[acyl-carrier protein] <=> 3-Oxotetradecanoyl-[acp] + CO2 + Acyl-carrier protein (R04726, EC 2.3.1.179). Catalysed by 3-oxoacyl-[acyl-carrier-protein] synthase II: 104740622.
Step 22: 3-Oxotetradecanoyl-[acp] <=> (3R)-3-Hydroxytetradecanoyl-[acyl-carrier protein]. (3R)-3-Hydroxytetradecanoyl-[acyl-carrier protein] + NADP+ <=> 3-Oxotetradecanoyl-[acp] + NADPH + H+ (R04566, EC 1.1.1.100). Catalysed by 3-oxoacyl-[acyl-carrier protein] reductase: 104706127, 104720442, 104723929, 104732452, 104735874, 104741326, 104744503, 104744507, 104757032, 104764036, 104770151, 104776760, 104792640, 104793247.
Step 23: (3R)-3-Hydroxytetradecanoyl-[acyl-carrier protein] <=> trans-Tetradec-2-enoyl-[acp]. (3R)-3-Hydroxytetradecanoyl-[acyl-carrier protein] <=> trans-Tetradec-2-enoyl-[acp] + H2O (R04568, EC 4.2.1.59). Catalysed by 3-hydroxyacyl-[acyl-carrier-protein] dehydratase: 104702763, 104708088, 104713665, 104735024, 104751863, 104769215.
Step 24: trans-Tetradec-2-enoyl-[acp] <=> Tetradecanoyl-[acp]. Tetradecanoyl-[acp] + NADP+ <=> trans-Tetradec-2-enoyl-[acp] + NADPH + H+ (R04967, EC 1.3.1.-). Catalysed by mitochondrial enoyl-[acyl-carrier protein] reductase / trans-2-enoyl-CoA reductase: 104790814, 109124554.
Step 25: Tetradecanoyl-[acp] + Malonyl-[acyl-carrier protein] <=> 3-Oxohexadecanoyl-[acp]. Tetradecanoyl-[acp] + Malonyl-[acyl-carrier protein] <=> 3-Oxohexadecanoyl-[acp] + CO2 + Acyl-carrier protein (R04968, EC 2.3.1.179). Catalysed by 3-oxoacyl-[acyl-carrier-protein] synthase II: 104740622.
Step 26: 3-Oxohexadecanoyl-[acp] <=> (3R)-3-Hydroxypalmitoyl-[acyl-carrier protein]. (3R)-3-Hydroxypalmitoyl-[acyl-carrier protein] + NADP+ <=> 3-Oxohexadecanoyl-[acp] + NADPH + H+ (R04543, EC 1.1.1.100). Catalysed by 3-oxoacyl-[acyl-carrier protein] reductase: 104706127, 104720442, 104723929, 104732452, 104735874, 104741326, 104744503, 104744507, 104757032, 104764036, 104770151, 104776760, 104792640, 104793247.
Step 27: (3R)-3-Hydroxypalmitoyl-[acyl-carrier protein] <=> trans-Hexadec-2-enoyl-[acp]. (3R)-3-Hydroxypalmitoyl-[acyl-carrier protein] <=> trans-Hexadec-2-enoyl-[acp] + H2O (R04544, EC 4.2.1.59). Catalysed by 3-hydroxyacyl-[acyl-carrier-protein] dehydratase: 104702763, 104708088, 104713665, 104735024, 104751863, 104769215.
Step 28: trans-Hexadec-2-enoyl-[acp] <=> Hexadecanoyl-[acp]. Hexadecanoyl-[acp] + NADP+ <=> trans-Hexadec-2-enoyl-[acp] + NADPH + H+ (R04970, EC 1.3.1.-). Catalysed by mitochondrial enoyl-[acyl-carrier protein] reductase / trans-2-enoyl-CoA reductase: 104790814, 109124554.

[beta-Oxidation (module M00087, complete in this genome)]
Step 1: Palmitoyl-CoA <=> trans-Hexadec-2-enoyl-CoA. Palmitoyl-CoA + FAD <=> trans-Hexadec-2-enoyl-CoA + FADH2 (R01279, EC 1.3.3.6). Catalysed by acyl-CoA oxidase: 104711730, 104718683, 104723425, 104727159, 104731909, 104739183, 104742877, 104754789, 104762678, 104764178, 104781021, 104784208, 104785976, 104791430, 104792336.
Step 2: trans-Hexadec-2-enoyl-CoA <=> (S)-3-Hydroxyhexadecanoyl-CoA. (S)-3-Hydroxyhexadecanoyl-CoA <=> trans-Hexadec-2-enoyl-CoA + H2O (R04738, EC 4.2.1.17). Catalysed by enoyl-CoA hydratase: 104718754, 104723503, 104732002; enoyl-CoA hydratase/3-hydroxyacyl-CoA dehydrogenase: 104717299, 104730438, 104764393.
Step 3: (S)-3-Hydroxyhexadecanoyl-CoA <=> 3-Oxopalmitoyl-CoA. (S)-3-Hydroxyhexadecanoyl-CoA + NAD+ <=> 3-Oxopalmitoyl-CoA + NADH + H+ (R04737, EC 1.1.1.211, 1.1.1.35). Catalysed by enoyl-CoA hydratase/3-hydroxyacyl-CoA dehydrogenase: 104717299, 104730438, 104764393.
Step 4: 3-Oxopalmitoyl-CoA <=> Tetradecanoyl-CoA + Acetyl-CoA. Tetradecanoyl-CoA + Acetyl-CoA <=> CoA + 3-Oxopalmitoyl-CoA (R03991, EC 2.3.1.16). Catalysed by acetyl-CoA acyltransferase 1: 109125386.
Step 5: Tetradecanoyl-CoA <=> trans-Tetradec-2-enoyl-CoA. Tetradecanoyl-CoA + FAD <=> trans-Tetradec-2-enoyl-CoA + FADH2 (R03990, EC 1.3.3.6). Catalysed by acyl-CoA oxidase: 104711730, 104718683, 104723425, 104727159, 104731909, 104739183, 104742877, 104754789, 104762678, 104764178, 104781021, 104784208, 104785976, 104791430, 104792336.
Step 6: trans-Tetradec-2-enoyl-CoA <=> (S)-3-Hydroxytetradecanoyl-CoA. (S)-3-Hydroxytetradecanoyl-CoA <=> trans-Tetradec-2-enoyl-CoA + H2O (R04740, EC 4.2.1.17). Catalysed by enoyl-CoA hydratase: 104718754, 104723503, 104732002; enoyl-CoA hydratase/3-hydroxyacyl-CoA dehydrogenase: 104717299, 104730438, 104764393.
Step 7: (S)-3-Hydroxytetradecanoyl-CoA <=> 3-Oxotetradecanoyl-CoA. (S)-3-Hydroxytetradecanoyl-CoA + NAD+ <=> 3-Oxotetradecanoyl-CoA + NADH (R04739, EC 1.1.1.211, 1.1.1.35). Catalysed by enoyl-CoA hydratase/3-hydroxyacyl-CoA dehydrogenase: 104717299, 104730438, 104764393.
Step 8: 3-Oxotetradecanoyl-CoA <=> Lauroyl-CoA + Acetyl-CoA. Lauroyl-CoA + Acetyl-CoA <=> CoA + 3-Oxotetradecanoyl-CoA (R03858, EC 2.3.1.16). Catalysed by acetyl-CoA acyltransferase 1: 109125386.
Step 9: Lauroyl-CoA <=> 2-trans-Dodecenoyl-CoA. Lauroyl-CoA + FAD <=> 2-trans-Dodecenoyl-CoA + FADH2 (R03857, EC 1.3.3.6). Catalysed by acyl-CoA oxidase: 104711730, 104718683, 104723425, 104727159, 104731909, 104739183, 104742877, 104754789, 104762678, 104764178, 104781021, 104784208, 104785976, 104791430, 104792336.
Step 10: 2-trans-Dodecenoyl-CoA <=> (S)-3-Hydroxydodecanoyl-CoA. (S)-3-Hydroxydodecanoyl-CoA <=> 2-trans-Dodecenoyl-CoA + H2O (R04170, EC 4.2.1.17). Catalysed by enoyl-CoA hydratase: 104718754, 104723503, 104732002; enoyl-CoA hydratase/3-hydroxyacyl-CoA dehydrogenase: 104717299, 104730438, 104764393.
Step 11: (S)-3-Hydroxydodecanoyl-CoA <=> 3-Oxododecanoyl-CoA. (S)-3-Hydroxydodecanoyl-CoA + NAD+ <=> 3-Oxododecanoyl-CoA + NADH + H+ (R04741, EC 1.1.1.211, 1.1.1.35). Catalysed by enoyl-CoA hydratase/3-hydroxyacyl-CoA dehydrogenase: 104717299, 104730438, 104764393.
Step 12: 3-Oxododecanoyl-CoA <=> Decanoyl-CoA + Acetyl-CoA. Decanoyl-CoA + Acetyl-CoA <=> CoA + 3-Oxododecanoyl-CoA (R04742, EC 2.3.1.16). Catalysed by acetyl-CoA acyltransferase 1: 109125386.
Step 13: Decanoyl-CoA <=> trans-Dec-2-enoyl-CoA. Decanoyl-CoA + FAD <=> trans-Dec-2-enoyl-CoA + FADH2 (R04754, EC 1.3.3.6). Catalysed by acyl-CoA oxidase: 104711730, 104718683, 104723425, 104727159, 104731909, 104739183, 104742877, 104754789, 104762678, 104764178, 104781021, 104784208, 104785976, 104791430, 104792336.
Step 14: trans-Dec-2-enoyl-CoA <=> (S)-Hydroxydecanoyl-CoA. (S)-Hydroxydecanoyl-CoA <=> trans-Dec-2-enoyl-CoA + H2O (R04744, EC 4.2.1.17). Catalysed by enoyl-CoA hydratase: 104718754, 104723503, 104732002; enoyl-CoA hydratase/3-hydroxyacyl-CoA dehydrogenase: 104717299, 104730438, 104764393.
Step 15: (S)-Hydroxydecanoyl-CoA <=> 3-Oxodecanoyl-CoA. (S)-Hydroxydecanoyl-CoA + NAD+ <=> 3-Oxodecanoyl-CoA + NADH + H+ (R04743, EC 1.1.1.211, 1.1.1.35). Catalysed by enoyl-CoA hydratase/3-hydroxyacyl-CoA dehydrogenase: 104717299, 104730438, 104764393.
Step 16: 3-Oxodecanoyl-CoA <=> Octanoyl-CoA + Acetyl-CoA. Octanoyl-CoA + Acetyl-CoA <=> CoA + 3-Oxodecanoyl-CoA (R03778, EC 2.3.1.16). Catalysed by acetyl-CoA acyltransferase 1: 109125386.
Step 17: Octanoyl-CoA <=> trans-Oct-2-enoyl-CoA. Octanoyl-CoA + FAD <=> trans-Oct-2-enoyl-CoA + FADH2 (R03777, EC 1.3.3.6). Catalysed by acyl-CoA oxidase: 104711730, 104718683, 104723425, 104727159, 104731909, 104739183, 104742877, 104754789, 104762678, 104764178, 104781021, 104784208, 104785976, 104791430, 104792336.
Step 18: trans-Oct-2-enoyl-CoA <=> (S)-3-Hydroxyoctanoyl-CoA. (S)-3-Hydroxyoctanoyl-CoA <=> trans-Oct-2-enoyl-CoA + H2O (R04746, EC 4.2.1.17). Catalysed by enoyl-CoA hydratase: 104718754, 104723503, 104732002; enoyl-CoA hydratase/3-hydroxyacyl-CoA dehydrogenase: 104717299, 104730438, 104764393.
Step 19: (S)-3-Hydroxyoctanoyl-CoA <=> 3-Oxooctanoyl-CoA. (S)-3-Hydroxyoctanoyl-CoA + NAD+ <=> 3-Oxooctanoyl-CoA + NADH + H+ (R04745, EC 1.1.1.211, 1.1.1.35). Catalysed by enoyl-CoA hydratase/3-hydroxyacyl-CoA dehydrogenase: 104717299, 104730438, 104764393.
Step 20: 3-Oxooctanoyl-CoA <=> Hexanoyl-CoA + Acetyl-CoA. Hexanoyl-CoA + Acetyl-CoA <=> CoA + 3-Oxooctanoyl-CoA (R04747, EC 2.3.1.16). Catalysed by acetyl-CoA acyltransferase 1: 109125386.
Step 21: Hexanoyl-CoA <=> trans-Hex-2-enoyl-CoA. Hexanoyl-CoA + FAD <=> trans-Hex-2-enoyl-CoA + FADH2 (R04751, EC 1.3.3.6). Catalysed by acyl-CoA oxidase: 104711730, 104718683, 104723425, 104727159, 104731909, 104739183, 104742877, 104754789, 104762678, 104764178, 104781021, 104784208, 104785976, 104791430, 104792336.
Step 22: trans-Hex-2-enoyl-CoA <=> (S)-Hydroxyhexanoyl-CoA. (S)-Hydroxyhexanoyl-CoA <=> trans-Hex-2-enoyl-CoA + H2O (R04749, EC 4.2.1.17). Catalysed by enoyl-CoA hydratase: 104718754, 104723503, 104732002; enoyl-CoA hydratase/3-hydroxyacyl-CoA dehydrogenase: 104717299, 104730438, 104764393.
Step 23: (S)-Hydroxyhexanoyl-CoA <=> 3-Oxohexanoyl-CoA. (S)-Hydroxyhexanoyl-CoA + NAD+ <=> 3-Oxohexanoyl-CoA + NADH + H+ (R04748, EC 1.1.1.211, 1.1.1.35). Catalysed by enoyl-CoA hydratase/3-hydroxyacyl-CoA dehydrogenase: 104717299, 104730438, 104764393.
Step 24: 3-Oxohexanoyl-CoA <=> Butanoyl-CoA + Acetyl-CoA. Acetyl-CoA + Butanoyl-CoA <=> CoA + 3-Oxohexanoyl-CoA (R01177, EC 2.3.1.16, 2.3.1.9). Catalysed by acetyl-CoA C-acetyltransferase: 104725305, 104728486, 104760119, 104760804, 104772059, 109124542, 109124786; acetyl-CoA acyltransferase 1: 109125386.
Step 25: Butanoyl-CoA <=> Crotonoyl-CoA. Butanoyl-CoA + FAD <=> FADH2 + Crotonoyl-CoA (R01175, EC 1.3.3.6). Catalysed by acyl-CoA oxidase: 104711730, 104718683, 104723425, 104727159, 104731909, 104739183, 104742877, 104754789, 104762678, 104764178, 104781021, 104784208, 104785976, 104791430, 104792336.
Step 26: Crotonoyl-CoA <=> (S)-3-Hydroxybutanoyl-CoA. (S)-3-Hydroxybutanoyl-CoA <=> Crotonoyl-CoA + H2O (R03026, EC 4.2.1.17). Catalysed by enoyl-CoA hydratase: 104718754, 104723503, 104732002; enoyl-CoA hydratase/3-hydroxyacyl-CoA dehydrogenase: 104717299, 104730438, 104764393.
Step 27: (S)-3-Hydroxybutanoyl-CoA <=> Acetoacetyl-CoA. (S)-3-Hydroxybutanoyl-CoA + NAD+ <=> Acetoacetyl-CoA + NADH + H+ (R01975, EC 1.1.1.35). Catalysed by enoyl-CoA hydratase/3-hydroxyacyl-CoA dehydrogenase: 104717299, 104730438, 104764393.
Step 28: Acetoacetyl-CoA <=> Acetyl-CoA. 2 Acetyl-CoA <=> CoA + Acetoacetyl-CoA (R00238, EC 2.3.1.16, 2.3.1.9). Catalysed by acetyl-CoA C-acetyltransferase: 104725305, 104728486, 104760119, 104760804, 104772059, 109124542, 109124786; acetyl-CoA acyltransferase 1: 109125386.

[Phytosterol biosynthesis, squalene 2,3-epoxide => campesterol/sitosterol (module M00917, complete in this genome)]
Step 1: (S)-2,3-Epoxysqualene <=> Cycloartenol (R03200, EC 5.4.99.8). Catalysed by cycloartenol synthase: 104699484, 104747242, 104766598.
Step 2: Cycloartenol <=> 24-Methylidenecycloartanol. Cycloartenol + S-Adenosyl-L-methionine <=> 24-Methylidenecycloartanol + S-Adenosyl-L-homocysteine (R07481, EC 2.1.1.41). Catalysed by sterol 24-C-methyltransferase: 104705624, 104735382, 104769590.
Step 3: 24-Methylidenecycloartanol <=> 3beta-Hydroxy-4beta,14alpha-dimethyl-9beta,19-cyclo-5alpha-ergost-24(24(1))-en-4alpha-carboxylate. 24-Methylidenecycloartanol + 6 Ferrocytochrome b5 + 3 Oxygen + 6 H+ <=> 3beta-Hydroxy-4beta,14alpha-dimethyl-9beta,19-cyclo-5alpha-ergost-24(24(1))-en-4alpha-carboxylate + 6 Ferricytochrome b5 + 4 H2O (R12377, EC 1.14.18.10). Catalysed by plant 4,4-dimethylsterol C-4alpha-methyl-monooxygenase: 104707512, 104717801, 104718035, 104718036, 104720179, 104722765, 104722766, 104722767, 104731224, 104731225, 104733374, 104737226.
Step 4: 3beta-Hydroxy-4beta,14alpha-dimethyl-9beta,19-cyclo-5alpha-ergost-24(24(1))-en-4alpha-carboxylate <=> Cycloeucalenone. 3beta-Hydroxy-4beta,14alpha-dimethyl-9beta,19-cyclo-5alpha-ergost-24(24(1))-en-4alpha-carboxylate + NAD+ <=> Cycloeucalenone + NADH + CO2 + H+ (R12371, EC 1.1.1.418). Catalysed by plant 3beta-hydroxysteroid-4alpha-carboxylate 3-dehydrogenase: 104703154, 104714089, 104752257, 104758028, 104777665, 104782858, 104785013, 104793273, 109124732.
Step 5: Cycloeucalenone <=> Cycloeucalenol. Reaction R12399. No gene is listed for this step.
Step 6: Cycloeucalenol <=> Obtusifoliol (R03775, EC 5.5.1.9). Catalysed by cycloeucalenol cycloisomerase: 104725142, 104725553, 104761032.
Step 7: Obtusifoliol <=> 4alpha-Methyl-5alpha-ergosta-8,14,24(28)-trien-3beta-ol. Obtusifoliol + 3 [Reduced NADPH---hemoprotein reductase] + 3 Oxygen <=> 4alpha-Methyl-5alpha-ergosta-8,14,24(28)-trien-3beta-ol + Formate + 3 [Oxidized NADPH---hemoprotein reductase] + 4 H2O (R05731, EC 1.14.14.154). Catalysed by sterol 14alpha-demethylase: 104706593, 104736309, 104739814, 104755421, 104770430.
Step 8: 4alpha-Methyl-5alpha-ergosta-8,14,24(28)-trien-3beta-ol <=> 4alpha-Methylfecosterol. 4alpha-Methyl-5alpha-ergosta-8,14,24(28)-trien-3beta-ol + NADPH + H+ <=> 4alpha-Methylfecosterol + NADP+ (R07483, EC 1.3.1.70). Catalysed by Delta14-sterol reductase: 104711853, 104781147, 104791553.
Step 9: 4alpha-Methylfecosterol <=> 24-Methylenelophenol (R07484, EC 5.3.3.5). Catalysed by cholestenol Delta-isomerase: 104740701, 104756354, 104776121.
Step 10: 24-Methylenelophenol <=> 24-Ethylidenelophenol. S-Adenosyl-L-methionine + 24-Methylenelophenol <=> S-Adenosyl-L-homocysteine + 24-Ethylidenelophenol (R05776, EC 2.1.1.143). Catalysed by 24-methylenesterol C-methyltransferase: 104702364, 104713272, 104740730, 104751502, 104751503, 104756386, 104776150.
Step 11: 24-Ethylidenelophenol <=> 4alpha-Carboxy-stigmasta-7,24(24(1))-dien-3beta-ol. 24-Ethylidenelophenol + 6 Ferrocytochrome b5 + 3 Oxygen + 6 H+ <=> 4alpha-Carboxy-stigmasta-7,24(24(1))-dien-3beta-ol + 6 Ferricytochrome b5 + 4 H2O (R12379, EC 1.14.18.11). Catalysed by plant 4alpha-monomethylsterol monooxygenase: 104700565, 104739310, 104749943, 104754908, 104778598, 104786746.
Step 12: 4alpha-Carboxy-stigmasta-7,24(24(1))-dien-3beta-ol <=> Avenastenone. 4alpha-Carboxy-stigmasta-7,24(24(1))-dien-3beta-ol + NAD+ <=> Avenastenone + NADH + CO2 + H+ (R12376, EC 1.1.1.418). Catalysed by plant 3beta-hydroxysteroid-4alpha-carboxylate 3-dehydrogenase: 104703154, 104714089, 104752257, 104758028, 104777665, 104782858, 104785013, 104793273, 109124732.
Step 13: Avenastenone <=> Delta7-Avenasterol. Reaction R12401. No gene is listed for this step.
Step 14: Delta7-Avenasterol <=> 5-Dehydroavenasterol. Delta7-Avenasterol + 2 Ferrocytochrome b5 + Oxygen + 2 H+ <=> 5-Dehydroavenasterol + 2 Ferricytochrome b5 + 2 H2O (R07486, EC 1.14.19.20). Catalysed by Delta7-sterol 5-desaturase: 104744338, 104744339, 104744340, 104763875, 104763876, 104763877, 104776707.
Step 15: 5-Dehydroavenasterol <=> Isofucosterol (R07487, EC 1.3.1.21). Catalysed by 7-dehydrocholesterol reductase: 104742576, 104758352, 104777974.
Step 16: Isofucosterol <=> beta-Sitosterol. Isofucosterol + NADPH + H+ <=> beta-Sitosterol + NADP+ (R07488, EC 1.3.1.-). Catalysed by Delta24-sterol reductase: 104705718, 104746381, 104765853.
Step 17: From the product of step 9: 24-Methylenelophenol <=> 3beta-Hydroxyergosta-7,24(24(1))-dien-4alpha-carboxylate. 24-Methylenelophenol + 6 Ferrocytochrome b5 + 3 Oxygen + 6 H+ <=> 3beta-Hydroxyergosta-7,24(24(1))-dien-4alpha-carboxylate + 6 Ferricytochrome b5 + 4 H2O (R12378, EC 1.14.18.11). Catalysed by plant 4alpha-monomethylsterol monooxygenase: 104700565, 104739310, 104749943, 104754908, 104778598, 104786746.
Step 18: 3beta-Hydroxyergosta-7,24(24(1))-dien-4alpha-carboxylate <=> Episterone. 3beta-Hydroxyergosta-7,24(24(1))-dien-4alpha-carboxylate + NAD+ <=> Episterone + NADH + CO2 + H+ (R12375, EC 1.1.1.418). Catalysed by plant 3beta-hydroxysteroid-4alpha-carboxylate 3-dehydrogenase: 104703154, 104714089, 104752257, 104758028, 104777665, 104782858, 104785013, 104793273, 109124732.
Step 19: Episterone <=> Episterol. Reaction R12400. No gene is listed for this step.
Step 20: Episterol <=> 5-Dehydroepisterol. Episterol + 2 Ferrocytochrome b5 + Oxygen + 2 H+ <=> 5-Dehydroepisterol + 2 Ferricytochrome b5 + 2 H2O (R07491, EC 1.14.19.20). Catalysed by Delta7-sterol 5-desaturase: 104744338, 104744339, 104744340, 104763875, 104763876, 104763877, 104776707.
Step 21: 5-Dehydroepisterol <=> 24-Methylenecholesterol (R07492, EC 1.3.1.21). Catalysed by 7-dehydrocholesterol reductase: 104742576, 104758352, 104777974.
Step 22: 24-Methylenecholesterol <=> Campesterol. 24-Methylenecholesterol + NADPH + H+ <=> Campesterol + NADP+ (R07493, EC 1.3.1.-). Catalysed by Delta24-sterol reductase: 104705718, 104746381, 104765853.

[Jasmonic acid biosynthesis (module M00113, complete in this genome)]
Step 1: (9Z,12Z,15Z)-Octadecatrienoic acid <=> 13(S)-HPOT. (9Z,12Z,15Z)-Octadecatrienoic acid + Oxygen <=> 13(S)-HPOT (R07869, EC 1.13.11.12). Catalysed by lipoxygenase: 104701360, 104701936, 104710269, 104712857, 104740437, 104750555, 104751101, 104756072, 104772992, 104772994, 104775852, 104780363, 104780364, 104787768, 104788700, 104790766, 104790767.
Step 2: 13(S)-HPOT <=> (9Z,15Z)-(13S)-12,13-Epoxyoctadeca-9,11,15-trienoic acid. 13(S)-HPOT <=> (9Z,15Z)-(13S)-12,13-Epoxyoctadeca-9,11,15-trienoic acid + H2O (R07863, EC 4.2.1.92). Catalysed by hydroperoxide dehydratase: 104725217, 104760703, 104771391.
Step 3: (9Z,15Z)-(13S)-12,13-Epoxyoctadeca-9,11,15-trienoic acid <=> (9S,13S,15Z)-12-Oxophyto-10,15-dienoate (R03402, EC 5.3.99.6). Catalysed by allene oxide cyclase: 104710341, 104710342, 104710345, 104710348, 104714963, 104739983, 104755611, 104772239, 104779760, 104779762, 104779776, 104790190, 104790191, 104790194.
Step 4: (9S,13S,15Z)-12-Oxophyto-10,15-dienoate <=> (9S,13S,15Z)-12-Oxo-10,11-dihydrophyto-15-enoate. (9S,13S,15Z)-12-Oxo-10,11-dihydrophyto-15-enoate + NADP+ <=> (9S,13S,15Z)-12-Oxophyto-10,15-dienoate + NADPH + H+ (R03401, EC 1.3.1.42). Catalysed by 12-oxophytodienoic acid reductase: 104699268, 104702438, 104713336, 104739533, 104747216, 104748627, 104751566, 104755131, 104756136, 104766577, 104775915.
Step 5: (9S,13S,15Z)-12-Oxo-10,11-dihydrophyto-15-enoate <=> OPC8-CoA. ATP + (9S,13S,15Z)-12-Oxo-10,11-dihydrophyto-15-enoate + CoA <=> AMP + Diphosphate + OPC8-CoA (R07887, EC 6.2.1.-). Catalysed by OPC-8:0 CoA ligase 1: 104724160, 104756401, 104776169, 104778798.
Step 6: OPC8-CoA <=> trans-2-Enoyl-OPC8-CoA. OPC8-CoA + FAD <=> trans-2-Enoyl-OPC8-CoA + FADH2 (R07888, EC 1.3.3.6). Catalysed by acyl-CoA oxidase: 104711730, 104718683, 104723425, 104727159, 104731909, 104739183, 104742877, 104754789, 104762678, 104764178, 104781021, 104784208, 104785976, 104791430, 104792336.
Step 7: trans-2-Enoyl-OPC8-CoA => 3-Oxo-OPC8-CoA. 3-Hydroxy-OPC8-CoA <=> trans-2-Enoyl-OPC8-CoA + H2O (R07889, EC 4.2.1.17). Catalysed by enoyl-CoA hydratase/3-hydroxyacyl-CoA dehydrogenase: 104717299, 104730438, 104764393. Alternatively: 3-Hydroxy-OPC8-CoA + NAD+ <=> 3-Oxo-OPC8-CoA + NADH + H+ (R07890, EC 1.1.1.211, 1.1.1.35). Catalysed by enoyl-CoA hydratase/3-hydroxyacyl-CoA dehydrogenase: 104717299, 104730438, 104764393.
Step 8: 3-Oxo-OPC8-CoA <=> OPC6-CoA. OPC6-CoA + Acetyl-CoA <=> CoA + 3-Oxo-OPC8-CoA (R07891, EC 2.3.1.16). Catalysed by acetyl-CoA acyltransferase 1: 109125386.
Step 9: OPC6-CoA <=> trans-2-Enoyl-OPC6-CoA. OPC6-CoA + FAD <=> trans-2-Enoyl-OPC6-CoA + FADH2 (R07892, EC 1.3.3.6). Catalysed by acyl-CoA oxidase: 104711730, 104718683, 104723425, 104727159, 104731909, 104739183, 104742877, 104754789, 104762678, 104764178, 104781021, 104784208, 104785976, 104791430, 104792336.
Step 10: trans-2-Enoyl-OPC6-CoA => 3-Oxo-OPC6-CoA. 3-Hydroxy-OPC6-CoA <=> trans-2-Enoyl-OPC6-CoA + H2O (R07893, EC 4.2.1.17). Catalysed by enoyl-CoA hydratase/3-hydroxyacyl-CoA dehydrogenase: 104717299, 104730438, 104764393. Alternatively: 3-Hydroxy-OPC6-CoA + NAD+ <=> 3-Oxo-OPC6-CoA + NADH + H+ (R07894, EC 1.1.1.211, 1.1.1.35). Catalysed by enoyl-CoA hydratase/3-hydroxyacyl-CoA dehydrogenase: 104717299, 104730438, 104764393.
Step 11: 3-Oxo-OPC6-CoA <=> OPC4-CoA. OPC4-CoA + Acetyl-CoA <=> CoA + 3-Oxo-OPC6-CoA (R07895, EC 2.3.1.16). Catalysed by acetyl-CoA acyltransferase 1: 109125386.
Step 12: OPC4-CoA <=> trans-2-Enoyl-OPC4-CoA. OPC4-CoA + FAD <=> trans-2-Enoyl-OPC4-CoA + FADH2 (R07896, EC 1.3.3.6). Catalysed by acyl-CoA oxidase: 104711730, 104718683, 104723425, 104727159, 104731909, 104739183, 104742877, 104754789, 104762678, 104764178, 104781021, 104784208, 104785976, 104791430, 104792336.
Step 13: trans-2-Enoyl-OPC4-CoA => 3-Oxo-OPC4-CoA. 3-Hydroxy-OPC4-CoA <=> trans-2-Enoyl-OPC4-CoA + H2O (R07897, EC 4.2.1.17). Catalysed by enoyl-CoA hydratase/3-hydroxyacyl-CoA dehydrogenase: 104717299, 104730438, 104764393. Alternatively: 3-Hydroxy-OPC4-CoA + NAD+ <=> 3-Oxo-OPC4-CoA + NADH + H+ (R07898, EC 1.1.1.211, 1.1.1.35). Catalysed by enoyl-CoA hydratase/3-hydroxyacyl-CoA dehydrogenase: 104717299, 104730438, 104764393.
Step 14: 3-Oxo-OPC4-CoA <=> (+)-7-Isojasmonic acid CoA. (+)-7-Isojasmonic acid CoA + Acetyl-CoA <=> CoA + 3-Oxo-OPC4-CoA (R07899, EC 2.3.1.16). Catalysed by acetyl-CoA acyltransferase 1: 109125386.
Step 15: (+)-7-Isojasmonic acid CoA <=> (+)-7-Isojasmonic acid. Reaction R07902. No gene is listed for this step.

[N-glycan precursor biosynthesis (module M00055, complete in this genome)]
Step 1: Dolichyl phosphate <=> N-Acetyl-D-glucosaminyldiphosphodolichol. UDP-N-acetyl-alpha-D-glucosamine + Dolichyl phosphate <=> UMP + N-Acetyl-D-glucosaminyldiphosphodolichol (R05969, EC 2.7.8.15). Catalysed by UDP-N-acetylglucosamine--dolichyl-phosphate N-acetylglucosaminephosphotransferase: 104712390, 104781626, 104782639, 104785232, 104792013, 104793060.
Step 2: N-Acetyl-D-glucosaminyldiphosphodolichol <=> N,N'-Chitobiosyldiphosphodolichol. UDP-N-acetyl-D-glucosamine + N-Acetyl-D-glucosaminyldiphosphodolichol <=> UDP + N,N'-Chitobiosyldiphosphodolichol (R05970, EC 2.4.1.141). Catalysed by beta-1,4-N-acetylglucosaminyltransferase: 104718689, 104718690, 104723431, 104733572; beta-1,4-N-acetylglucosaminyltransferase: 104723255, 104792994, 109124633.
Step 3: N,N'-Chitobiosyldiphosphodolichol <=> (GlcNAc)2 (Man)1 (PP-Dol)1. GDP-D-mannose + N,N'-Chitobiosyldiphosphodolichol <=> GDP + G00003 (R05972, EC 2.4.1.142). Catalysed by beta-1,4-mannosyltransferase: 104740340, 104755977, 104775758.
Step 4: (GlcNAc)2 (Man)1 (PP-Dol)1 <=> (GlcNAc)2 (Man)2 (PP-Dol)1. GDP-D-mannose + G00003 <=> GDP + G00004 (R05973, EC 2.4.1.132). Catalysed by alpha-1,3/alpha-1,6-mannosyltransferase: 104703214, 104752305.
Step 5: (GlcNAc)2 (Man)2 (PP-Dol)1 <=> (GlcNAc)2 (Man)3 (PP-Dol)1. GDP-D-mannose + G00004 <=> GDP + G00005 (R06238, EC 2.4.1.257). Catalysed by alpha-1,3/alpha-1,6-mannosyltransferase: 104703214, 104752305.
Step 6: (GlcNAc)2 (Man)3 (PP-Dol)1 <=> (GlcNAc)2 (Man)4 (PP-Dol)1. G00005 + GDP-D-mannose <=> G10526 + GDP (R06127, EC 2.4.1.131). Catalysed by alpha-1,2-mannosyltransferase: 104782492, 104785390, 104792874.
Step 7: (GlcNAc)2 (Man)4 (PP-Dol)1 <=> (GlcNAc)2 (Man)5 (PP-Dol)1. G10526 + GDP-D-mannose <=> G00006 + GDP (R06128, EC 2.4.1.131). Catalysed by alpha-1,2-mannosyltransferase: 104782492, 104785390, 104792874.
Step 8: (GlcNAc)2 (Man)5 (PP-Dol)1 <=> (GlcNAc)2 (Man)6 (PP-Dol)1. Dolichyl phosphate D-mannose + G00006 <=> Dolichyl phosphate + G10595 (R06258, EC 2.4.1.258). Catalysed by alpha-1,3-mannosyltransferase: 104783359, 104784524, 104793766.
